One subsystem of AGORA2 Clostridium sp KLE 1755, a genome-scale metabolic model of Clostridium sp KLE 1755, version 2.01: 8 reactions and 6 genes.

1. acetyl-CoA C-acyltransferase (butanoyl-CoA) (r), EC 2.3.1.16
   Acetyl-CoA + Butanoyl-CoA <-> 3-Oxohexanoyl-CoA + CoA  (cytosol)
   Genes: (HMPREF1548_RS28580 or HMPREF1548_RS24040) or (HMPREF1548_RS28580 or HMPREF1548_RS24040)

2. acetyl-CoA C-acyltransferase (hexanoyl-CoA) (r), EC 2.3.1.16
   Acetyl-CoA + Hexanoyl-CoA (n-C6:0CoA) <-> 3-Oxooctanoyl-CoA + CoA  (cytosol)
   Genes: HMPREF1548_RS28580 or HMPREF1548_RS24040

3. acetyl-CoA C-acyltransferase (octanoyl-CoA) (r), EC 2.3.1.16
   Acetyl-CoA + Octanoyl-CoA (n-C8:0CoA) <-> 3-Oxodecanoyl-CoA + CoA  (cytosol)
   Genes: HMPREF1548_RS28580 or HMPREF1548_RS24040

4. acetyl-CoA C-acyltransferase (decanoyl-CoA) (r), EC 2.3.1.16
   Acetyl-CoA + Decanoyl-CoA (n-C10:0CoA) <-> 3-Oxododecanoyl-CoA + CoA  (cytosol)
   Genes: HMPREF1548_RS24040 or HMPREF1548_RS28580

5. acetyl-CoA C-acyltransferase (dodecanoyl-CoA) (r), EC 2.3.1.16
   Acetyl-CoA + Dodecanoyl-CoA (n-C12:0CoA) <-> 3-Oxotetradecanoyl-CoA + CoA  (cytosol)
   Genes: HMPREF1548_RS24040 or HMPREF1548_RS28580

6. acetyl-CoA C-acyltransferase (tetradecanoyl-CoA) (r), EC 2.3.1.16
   Acetyl-CoA + Tetradecanoyl-CoA (n-C14:0CoA) <-> 3-oxopalmitoyl-CoA(4-) + CoA  (cytosol)
   Genes: HMPREF1548_RS28580 or HMPREF1548_RS24040

7. Acetyl Coenzyme A Acp Transacylase, EC 2.3.1.38
   acyl carrier protein + Acetyl-CoA <-> Acetyl-ACP + CoA  (cytosol)
   Genes: HMPREF1548_RS23975 and HMPREF1548_RS23960

8. Malonyl Coenzyme A-Acp Transacylase, EC 2.3.1.85
   acyl carrier protein + Malonyl-CoA <-> CoA + Malonyl-[acyl-carrier protein]  (cytosol)
   Genes: HMPREF1548_RS23985 or HMPREF1548_RS13705

Genes: HMPREF1548_RS28580, HMPREF1548_RS24040, HMPREF1548_RS23975, HMPREF1548_RS23960, HMPREF1548_RS23985, HMPREF1548_RS13705

Subsystem: Fatty acid oxidation